bis(guanylyl molybdopterin) cofactor sulfurylation in an organism or community that the file does not name
Subsystem of bin_169 (David-Lee86/min-com-choc), a genome-scale metabolic model of an organism or community that the file does not name. It holds 3 reactions and 3 genes.

reaction | equation | compartment | EC | gene rule | PMID
RXN-21562 | bis(guanylyl molybdopterin) cofactor + a bis(guanylyl molybdopterin) cofactor chaperone => a [bis(guanylyl molybdopterin) cofactor chaperone]-bis(guanylyl molybdopterin) cofactor | cytosol | - | - | -
RXN-21550 | a [bis(guanylyl molybdopterin) cofactor chaperone]-bis(guanylyl molybdopterin) cofactor + a [bis(guanylyl molybdopterin) cofactor chaperone]-S-sulfanyl-L-cysteine + a reduced two electron carrier => a [bis(guanylyl molybdopterin) cofactor chaperone]-L-cysteine + sulfo-bis(guanylyl molybdopterin) cofactor + H2O + an oxidized electron carrier | cytosol | - | - | -
RXN-21566: IscS | L-cysteine + a [bis(guanylyl molybdopterin) cofactor chaperone]-L-cysteine => L-alanine + a [bis(guanylyl molybdopterin) cofactor chaperone]-S-sulfanyl-L-cysteine | cytosol | - | (bin_169_contig57_116692_117861_+) or (bin_169_contig73_40478_41389_+) or (bin_169_contig9_1840_3036_-) | -